formononetin conjugates interconversion in Enterobacter hormaechei
Subsystem of Enterobacter-Hormaechei (paromita98/RECONSTRUCTION-OF-GENOME-SCALE-METABOLIC-MODEL), a genome-scale metabolic model of Enterobacter hormaechei. It holds 3 reactions.

1. D-Glucosyl-N-acylsphingosine glucohydrolase (rxn01089_c0), EC 3.2.1.62
   H2O + Glucocerebroside => D-Glucose + Ceramide  (cytosol)

2. Glycosyl-N-acylsphingosine glycohydrolase (rxn06013_c0), EC 3.2.1.62
   Ceramide + Sugar => H2O + Glycosyl-N-acylsphingosine  (cytosol)

3. D-Galactosyl-N-acylsphingosine galactohydrolase (rxn01091_c0), EC 3.2.1.62
   H2O + Cerebroside => Galactose + Ceramide  (cytosol)